Arabidopsis_thaliana_SEED_model (SysBioInra/RBApy): Thiamine metabolism
Organism: Arabidopsis thaliana
11 reactions and 8 genes.
The model file names no subsystems; reactions are grouped by the subsystem or pathway that their identifiers have in BiGG, VMH, KEGG or MetaCyc, so a group may be only a fragment of its pathway.

1. ATP thiamine diphosphotransferase, EC 2.7.6.2
   ATP + Thiamin → AMP + TPP + H+  (cytosol_0)
   Genes: TPK1 [AT1G02880.3] or TPK2 [AT2G44750.2]

2. ATP thiamine diphosphate phosphotransferase, EC 2.7.4.15, 2.7.6.2
   ATP + TPP ⇌ ADP + Thiamin triphosphate  (cytosol_0)
   Genes: unknown gene

3. Thiamin-triphosphate phosphohydrolase, EC 3.6.1.28
   H2O + Thiamin triphosphate → Phosphate + TPP + H+  (cytosol_0)
   Genes: unknown gene

4. thiamin monophosphate phosphohydrolase, EC 3.1.3.-, 3.1.3.100, 3.1.3.2
   Phosphate + Thiamin ⇌ H2O + Thiamine phosphate  (cytosol_0)
   Genes: unknown gene

5. thiamin monophosphate phosphohydrolase d0, EC 3.1.3.-, 3.1.3.100, 3.1.3.2
   Phosphate + Thiamin ⇌ H2O + Thiamine phosphate  (stroma_0)
   Genes: unknown gene

6. ATP:4-amino-5-hydroxymethyl-2-methylpyrimidine 5-phosphotransferase, EC 2.7.1.49
   ATP + Toxopyrimidine → ADP + H+ + 4-Amino-5-phosphomethyl-2-methylpyrimidine  (stroma_0)
   Genes: TH1 [AT1G22940.1]

7. ATP:4-amino-2-methyl-5-phosphomethylpyrimidine phosphotransferase, EC 2.7.4.7
   ATP + H+ + 4-Amino-5-phosphomethyl-2-methylpyrimidine ⇌ ADP + 4-Amino-2-methyl-5-diphosphomethylpyrimidine  (stroma_0)
   Genes: TH1 [AT1G22940.1] or TH1 [AT1G22940.1]

8. 2 methyl 4 amino 5 hydroxymethylpyrimidine diphosphate 4 methyl 5 2 phosphoethyl thiazole 2 methyl 4 aminopyridine 5 methenyltransferase d0, EC 2.5.1.3
   4-Methyl-5--2-phosphoethyl-thiazole + 4-Amino-2-methyl-5-diphosphomethylpyrimidine → PPi + Thiamine phosphate  (stroma_0)
   Genes: TH1 [AT1G22940.1]

9. thiC gene name d0, EC 4.1.99.17
   S-Adenosyl-L-methionine + AIR ⇌ Formate + L-Methionine + 2 H+ + CO + 4-Amino-5-phosphomethyl-2-methylpyrimidine + 5'-Deoxyadenosine  (stroma_0)
   Genes: THIC [AT2G29630.2]

10. ATP:4-methyl-5-(2-hydroxyethyl)-thiazole 2-phosphotransferase, EC 2.7.1.50
   ATP + 4-Methyl-5--2-hydroxyethyl-thiazole → ADP + H+ + 4-Methyl-5--2-phosphoethyl-thiazole  (cytosol_0)
   Genes: AT3G24030 [AT3G24030.1]

11. 1-Deoxy-D-xylulose-5-phosphate pyruvate-lyase (carboxylating), EC 2.2.1.7
   Pyruvate + H+ + Glyceraldehyde3-phosphate → CO2 + 1-deoxy-D-xylulose5-phosphate  (stroma_0)
   Genes: CLA1 [AT4G15560.1] or DXPS3 [AT5G11380.1] or DXPS1 [AT3G21500.2]

Genes: TPK1, TPK2, TH1, AT3G24030, CLA1, DXPS3, DXPS1, THIC